A KEGG organism pathway
Organism: Bacillus thuringiensis MC28 (Prokaryotes > Bacteria > Bacilli > Bacillus)
Projected from a reference pathway through KEGG orthologs, so not all of it need apply to this organism.

Reaction sequence 1 (genes listed for only part of it):
(1) L-Tyrosine => 3-(4-Hydroxyphenyl)pyruvate. L-Tyrosine + 2-Oxoglutarate <=> 3-(4-Hydroxyphenyl)pyruvate + L-Glutamate (R00734, EC 2.6.1.1, 2.6.1.9). Catalysed by aspartate aminotransferase: MC28_0779; histidinol-phosphate aminotransferase: hisC1 (MC28_0752), hisC2 (MC28_2141). Alternatively: L-Tyrosine + H2O + Oxygen <=> 3-(4-Hydroxyphenyl)pyruvate + Ammonia + Hydrogen peroxide (R00729, EC 1.4.3.2). Catalysed by L-amino-acid oxidase: MC28_1134, MC28_1240.
(2) 3-(4-Hydroxyphenyl)pyruvate => Homogentisate. 3-(4-Hydroxyphenyl)pyruvate + Oxygen <=> Homogentisate + CO2 (R02521, EC 1.13.11.27). Catalysed by 4-hydroxyphenylpyruvate dioxygenase: MC28_4929.
(3) Homogentisate => 4-Maleylacetoacetate. Homogentisate + Oxygen <=> 4-Maleylacetoacetate (R02519, EC 1.13.11.5). Catalysed by homogentisate 1,2-dioxygenase: MC28_4931.
(4) 4-Maleylacetoacetate => 4-Fumarylacetoacetate. Reaction R03181. No gene is listed for this step.
(5) 4-Fumarylacetoacetate => Acetoacetate + Fumarate. Reaction R01364. No gene is listed for this step.

Further reactions:
* Tyramine => 4-Hydroxyphenylacetaldehyde. Tyramine + H2O + Oxygen <=> 4-Hydroxyphenylacetaldehyde + Ammonia + Hydrogen peroxide (R02382, EC 1.4.3.4). Catalysed by monoamine oxidase: MC28_1134, MC28_1240, MC28_C051.
* Succinate semialdehyde => Succinate. Succinate semialdehyde + NAD+ + H2O <=> Succinate + NADH + H+ (R00713, EC 1.2.1.16). Catalysed by succinate-semialdehyde dehydrogenase / glutarate-semialdehyde dehydrogenase: MC28_5041.
* Succinate semialdehyde => Succinate. Succinate semialdehyde + NADP+ + H2O <=> Succinate + NADPH + H+ (R00714, EC 1.2.1.16, 1.2.1.79). Catalysed by succinate-semialdehyde dehydrogenase / glutarate-semialdehyde dehydrogenase: MC28_5041.
* Dopamine => 3,4-Dihydroxyphenylacetaldehyde. Dopamine + H2O + Oxygen <=> 3,4-Dihydroxyphenylacetaldehyde + Ammonia + Hydrogen peroxide (R04300, EC 1.4.3.4). Catalysed by monoamine oxidase: MC28_1134, MC28_1240, MC28_C051.
* 3-Methoxytyramine => 3-Methoxy-4-hydroxyphenylacetaldehyde. 3-Methoxytyramine + H2O + Oxygen <=> 3-Methoxy-4-hydroxyphenylacetaldehyde + Hydrogen peroxide + Ammonia (R04890, EC 1.4.3.4). Catalysed by monoamine oxidase: MC28_1134, MC28_1240, MC28_C051.
* L-Noradrenaline => 3,4-Dihydroxymandelaldehyde. L-Noradrenaline + H2O + Oxygen <=> 3,4-Dihydroxymandelaldehyde + Ammonia + Hydrogen peroxide (R02532, EC 1.4.3.4). Catalysed by monoamine oxidase: MC28_1134, MC28_1240, MC28_C051.
* L-Normetanephrine => 3-Methoxy-4-hydroxyphenylglycolaldehyde. L-Normetanephrine + H2O + Oxygen <=> 3-Methoxy-4-hydroxyphenylglycolaldehyde + Ammonia + Hydrogen peroxide (R04893, EC 1.4.3.4). Catalysed by monoamine oxidase: MC28_1134, MC28_1240, MC28_C051.
* L-Adrenaline => 3,4-Dihydroxymandelaldehyde. L-Adrenaline + H2O + Oxygen <=> 3,4-Dihydroxymandelaldehyde + Methylamine + Hydrogen peroxide (R02919, EC 1.4.3.4). Catalysed by monoamine oxidase: MC28_1134, MC28_1240, MC28_C051.
* L-Metanephrine => 3-Methoxy-4-hydroxyphenylglycolaldehyde. L-Metanephrine + H2O + Oxygen <=> 3-Methoxy-4-hydroxyphenylglycolaldehyde + Hydrogen peroxide + Methylamine (R04894, EC 1.4.3.4). Catalysed by monoamine oxidase: MC28_1134, MC28_1240, MC28_C051.
* 3,4-Dihydroxyphenylethyleneglycol <=> 3,4-Dihydroxymandelaldehyde. 3,4-Dihydroxyphenylethyleneglycol + NAD+ <=> 3,4-Dihydroxymandelaldehyde + NADH + H+ (R04880, EC 1.1.1.1). Catalysed by alcohol dehydrogenase: MC28_2655, MC28_1400; acetaldehyde dehydrogenase / alcohol dehydrogenase: MC28_3662, MC28_F046; alcohol dehydrogenase, propanol-preferring: MC28_1439.

The pathway described above: Tyrosine metabolism - Bacillus thuringiensis MC28
KEGG pathway btm00350
Class: Metabolism > Amino acid metabolism
